Leptospira interrogans serovar Copenhageni str. Fiocruz L1-130 SEED model (ModelSEED/ProjectNotebooks): Biotin biosynthesis
Organism: Leptospira interrogans serovar Copenhageni
4 reactions and 4 genes.

- L-Alanine + H+ + Pimeloyl-CoA => CoA + CO2 + 8-Amino-7-oxononanoate in the cytosol. 6-Carboxyhexanoyl-CoA:L-alanine C-carboxyhexanoyltransferase (EC 2.3.1.47), encoded by peg.1732.
- S-Adenosyl-L-methionine + 8-Amino-7-oxononanoate <=> 7-8-Diaminononanoate + S-Adenosyl-4-methylthio-2-oxobutanoate in the cytosol. S-Adenosyl-L-methionine:8-amino-7-oxononanoate aminotransferase (EC 2.6.1.62), encoded by peg.1730.
- ATP + CO2 + 7-8-Diaminononanoate => ADP + Phosphate + 3 H+ + Dethiobiotin in the cytosol. 7,8-Diaminononanoate:carbon-dioxide cyclo-ligase (EC 6.3.3.3), encoded by peg.1731.
- PPi + Biotinyl-5-AMP => ATP + H+ + BIOT in the cytosol. Biotin:CoA ligase (AMP-forming) (EC 6.2.1.11), encoded by peg.2710.

Genes: peg.1731, peg.1730, peg.1732, peg.2710